Path2Models BMID000000141738: Ubiquinone and other terpenoid-quinone biosynthesis
Organism: Xanthomonas axonopodis pv. citri (strain 306)
22 reactions and 20 genes.
The model assigns no subsystems; reactions are grouped by the KEGG pathway of their KEGG reaction, so a group may be only a fragment of its pathway. Arrows are two-way because the pipeline did not curate directions.

- H(+) + 2-methoxy-6-(all-trans-octaprenyl)phenol + S-adenosyl-L-homocysteine <=> S-adenosyl-L-methionine + 3-(all-trans-octaprenyl)benzene-1,2-diol in the intracellular. S-adenosyl-L-methionine:3-(all-trans-octaprenyl)benzene-1,2-diol 2-O-methyltransferase (EC 2.1.1.222, 2.1.1.64), encoded by XAC2377 or MetaCyc_GH55_2377_MONOMER. KEGG R04988.
- 3-(all-trans-octaprenyl)benzene-1,2-diol + H2O + NADP(+) <=> H(+) + 2-octaprenylphenol + dioxygen + NADPH in the intracellular. R04987 (EC 1.14.13.-), encoded by XAC0242 or XAC1738 or MetaCyc_GH55_242_MONOMER. KEGG R04987.
- H(+) + 4-hydroxy-3-octaprenylbenzoate <=> CO(2) + 2-octaprenylphenol in the intracellular. 3-octaprenyl-4-hydroxybenzoate carboxy-lyase (EC 4.1.1.-), no gene assigned. KEGG R04986.
- CO(2) + homogentisate <=> 3-(4-hydroxyphenyl)pyruvate + dioxygen in the intracellular. 4-Hydroxyphenylpyruvate:oxygen oxidoreductase (hydroxylating,decarboxylating) (EC 1.13.11.27), encoded by XAC0452 or MetaCyc_GH55_452_MONOMER. KEGG R02521.
- 2-oxoglutarate + L-tyrosine zwitterion <=> 3-(4-hydroxyphenyl)pyruvate + L-glutamate in the intracellular. L-tyrosine:2-oxoglutarate aminotransferase (EC 2.6.1.1, 2.6.1.5, 2.6.1.57, 2.6.1.9), encoded by XAC1626 or XAC1830 or XAC3423 or XAC0125 or MetaCyc_GH55_125_MONOMER. KEGG R00734.
- H2O + NADP(+) + 2-Polyprenyl-6-hydroxyphenol <=> H(+) + dioxygen + 2-Polyprenylphenol + NADPH in the intracellular. 2-polyprenylphenol,NADPH:oxygen oxidoreductase (6-hydroxylating), encoded by XAC0242 or XAC1738. KEGG R08768.
- H2O + NADP(+) + 2-Polyprenyl-3-methyl-5-hydroxy-6-methoxy-1,4-benzoquinone <=> H(+) + dioxygen + NADPH + 2-Polyprenyl-3-methyl-6-methoxy-1,4-benzoquinone in the intracellular. R08775 (EC 1.14.13.-), encoded by XAC0486 or XAC0873. KEGG R08775.
- S-adenosyl-L-homocysteine + 2-Polyprenyl-3-methyl-6-methoxy-1,4-benzoquinone <=> S-adenosyl-L-methionine + 2-Polyprenyl-6-methoxy-1,4-benzoquinone in the intracellular. R08774 (EC 2.1.1.201), encoded by XAC0643. KEGG R08774.
- H2O + 2-Polyprenyl-6-methoxy-1,4-benzoquinone <=> dioxygen + 2-Polyprenyl-6-methoxyphenol in the intracellular. R08773 (EC 1.14.13.-), encoded by XAC0872. KEGG R08773.
- H(+) + S-adenosyl-L-homocysteine + 2-Polyprenyl-6-methoxyphenol <=> S-adenosyl-L-methionine + 2-Polyprenyl-6-hydroxyphenol in the intracellular. S-adenosyl-L-methionine:3-polyprenylcatechol 1-O-methyltransferase (EC 2.1.1.222), encoded by XAC2377. KEGG R08769.
- S-adenosyl-L-homocysteine + Ubiquinone <=> S-adenosyl-L-methionine + 2-Polyprenyl-3-methyl-5-hydroxy-6-methoxy-1,4-benzoquinone in the intracellular. R08781 (EC 2.1.1.114, 2.1.1.64), encoded by XAC2377. KEGG R08781.
- H(+) + S-adenosyl-L-homocysteine + Ubiquinone-8 <=> S-adenosyl-L-methionine + 5-hydroxy-6-methoxy-3-methyl-2-octaprenyl-1,4-benzoquinone in the intracellular. R05614 (EC 2.1.1.64), encoded by XAC2377. KEGG R05614.
- H2O + NADP(+) + 5-hydroxy-6-methoxy-3-methyl-2-octaprenyl-1,4-benzoquinone <=> H(+) + dioxygen + NADPH + 2-Octaprenyl-3-methyl-6-methoxy-1,4-benzoquinone in the intracellular. 2-Octaprenyl-3-methyl-6-methoxy-1,4-benzoquinone ,NADPH2:oxygen oxidoreductase (EC 1.14.13.-), encoded by XAC0873. KEGG R06146.
- H(+) + S-adenosyl-L-homocysteine + 2-Octaprenyl-3-methyl-6-methoxy-1,4-benzoquinone <=> S-adenosyl-L-methionine + 6-methoxy-2-octaprenyl-1,4-benzoquinone in the intracellular. methyltransferase (EC 2.1.1.163, 2.1.1.201), encoded by XAC0643. KEGG R04990.
- 2-methoxy-6-(all-trans-octaprenyl)phenol + dioxygen + NADPH <=> 6-methoxy-2-octaprenyl-1,4-benzoquinone + H2O + NADP(+) in the intracellular. R04989 (EC 1.14.13.-), encoded by XAC0872. KEGG R04989.
- H(+) + H2O + NADP(+) + 2-Hexaprenyl-3-methyl-5-hydroxy-6-methoxy-1,4-benzoquinone <=> H(+) + dioxygen + NADPH + 2-Hexaprenyl-3-methyl-6-methoxy-1,4-benzoquinone in the intracellular. R04984 (EC 1.14.13.-), encoded by XAC0486. KEGG R04984.
- H(+) + Phylloquinone + S-adenosyl-L-homocysteine <=> S-adenosyl-L-methionine + demethylphylloquinone in the intracellular. R06859 (EC 2.1.1.163), encoded by XAC0643. KEGG R06859.
- H(+) + S-adenosyl-L-homocysteine + Menaquinone <=> S-adenosyl-L-methionine + 2-Demethylmenaquinone in the intracellular. S-adenosyl-L-methione:demethylmenaquinone methyltransferase (EC 2.1.1.163), encoded by XAC0643. KEGG R04993.
- H(+) + NADH(2-) + Menaquinone <=> NAD(+) + Menaquinol in the intracellular. NADH:menaquinone oxidoreductase (EC 1.6.5.2), encoded by XAC0088 or XAC2229. KEGG R02964.
- H(+) + NADH(2-) + Phylloquinone <=> phyllohydroquinone + NAD(+) in the intracellular. NADH:phylloquinone oxidoreductase (EC 1.6.5.2), encoded by XAC0088 or XAC2229. KEGG R03816.
- H(+) + diphosphate(3-) + 4-Hydroxy-3-polyprenylbenzoate <=> 4-hydroxybenzoate + all-trans-Polyprenyl diphosphate in the intracellular. Polyisopentenylpyrolinate:4-hydroxybenzoate nonaprenyltransferase (EC 2.5.1.-, 2.5.1.39), encoded by XAC0390. KEGG R05000.
- 4-hydroxybenzoate + all-trans-Octaprenyl diphosphate <=> diphosphate(3-) + 4-hydroxy-3-octaprenylbenzoate in the intracellular. all-trans-octaprenyl-diphosphate:4-hydroxybenzoate 3-octaprenyltransferase (EC 2.5.1.-, 2.5.1.39), encoded by XAC0390 or MetaCyc_GH55_390_MONOMER. KEGG R05615.

Genes: XAC2377, MetaCyc_GH55_2377_MONOMER, XAC0242, XAC1738, MetaCyc_GH55_242_MONOMER, XAC0452, MetaCyc_GH55_452_MONOMER, XAC0390, MetaCyc_GH55_390_MONOMER, XAC0643, XAC0486, XAC0873, XAC0872, XAC0088, XAC2229, XAC1626, XAC1830, XAC3423, XAC0125, MetaCyc_GH55_125_MONOMER